One subsystem of AGORA2 Enterococcus faecalis B4163, a genome-scale metabolic model of Enterococcus faecalis B4163, version 2.01: 4 reactions and 5 genes.

reaction | equation | compartment | EC | gene rule | PMID
Dimethylallyltranstransferase | Dimethylallyl diphosphate + Isopentenyl diphosphate => Geranyl diphosphate + Diphosphate | cytosol | 2.5.1.1 | unknown genes and SQA_RS09670 and unknown gene | -
Geranyltranstransferase | Geranyl diphosphate + Isopentenyl diphosphate => Farnesyl diphosphate + Diphosphate | cytosol | 2.5.1.10 | unknown genes and SQA_RS09670 and unknown gene | -
Farnesyltranstransferase | Farnesyl diphosphate + Isopentenyl diphosphate => 2-trans,6-trans,10-trans-geranylgeranyl diphosphate(3-) + Diphosphate | cytosol | 2.5.1.29 | (SQA_RS14930 or SQA_RS05570) or SQA_RS05565 | -
Farnesyltranstransferase (Trans, Trans, Cis-Geranylgeranyl Diphosphate-Generating) | Farnesyl diphosphate + Isopentenyl diphosphate => Diphosphate + trans,trans,cis-Geranylgeranyl diphosphate | cytosol | 2.5.1.- | SQA_RS16785 | -

Subsystem: Cholesterol metabolism